Lipopolysaccharide biosynthesis in Flavobacteriaceae bacterium (strain 3519-10)
Subsystem of Path2Models BMID000000141935, a genome-scale metabolic model of Flavobacteriaceae bacterium (strain 3519-10). It holds 12 reactions and 21 genes.
The model assigns no subsystems; reactions are grouped by the KEGG pathway of their KEGG reaction, so a group may be only a fragment of its pathway. Arrows are two-way because the pipeline did not curate directions.

- (KDO)2-(lauroyl)-lipid IVA + holo-[acyl-carrier protein] ⇌ a dodecanoyl-[acp] + (KDO)2-lipid IVA in the intracellular. R05146 (EC 2.3.1.-), encoded by FIC_00786 or MetaCyc_GHFZ_786_MONOMER.
- H(+) + CMP + (KDO)2-lipid IVA ⇌ (KDO)-lipid IVA + CMP-3-deoxy-D-manno-octulosonate in the intracellular. CMP-3-deoxy-D-manno-oct-2-ulosonate:(KDO)-lipid IVA 3-deoxy-D-manno-oct-2-ulosonate transferase (EC 2.4.99.13), encoded by FIC_00409.
- H(+) + diphosphate(3-) + CMP-3-deoxy-D-manno-octulosonate ⇌ CTP(3-) + 3-deoxy-D-manno-octulosonate in the intracellular. CTP:3-deoxy-D-manno-octulosonate cytidylyltransferase (EC 2.7.7.38), encoded by FIC_01430 or MetaCyc_GHFZ_1430_MONOMER.
- phosphate + 3-deoxy-D-manno-octulosonate ⇌ 8-phosphonato-3-deoxy-D-manno-oct-2-ulosonate(3-) + H2O in the intracellular. 3-Deoxy-D-manno-octulosonate-8-phosphate 8-phosphohydrolase (EC 3.1.3.45), encoded by FIC_02544 or MetaCyc_GHFZ_2544_MONOMER.
- D-arabinose 5-phosphate + H2O + phosphoenolpyruvate ⇌ 8-phosphonato-3-deoxy-D-manno-oct-2-ulosonate(3-) + phosphate in the intracellular. phosphoenolpyruvate:D-arabinose-5-phosphate C-(1-carboxyvinyl)transferase (phosphate-hydrolysing, 2-carboxy-2-oxoethyl-forming) (EC 2.5.1.55, 4.1.2.16), encoded by FIC_01303 or MetaCyc_GHFZ_1303_MONOMER.
- H(+) + (KDO)-lipid IVA + CMP ⇌ lipid IVA(4-) + CMP-3-deoxy-D-manno-octulosonate in the intracellular. CMP-3-deoxy-D-manno-oct-2-ulosonate:lipid IVA 3-deoxy-D-manno-oct-2-ulosonate transferase (EC 2.4.99.12), encoded by FIC_00409 or MetaCyc_GHFZ_409_MONOMER.
- H(+) + lipid IVA(4-) + ADP ⇌ lipid A disaccharide + ATP in the intracellular. ATP:2,3,2',3'-tetrakis(3-hydroxytetradecanoyl)-D-glucosaminyl-beta-D-1,6-glucosaminyl-alpha-phosphate 4-O'-phosphotransferase (EC 2.7.1.130), encoded by FIC_02186 or MetaCyc_GHFZ_2186_MONOMER.
- H(+) + lipid A disaccharide + UDP ⇌ UDP-2,3-bis(3-hydroxytetradecanoyl)-D-glucosamine(2-) + lipid X(2-) in the intracellular. UDP-2,3-bis(3-hydroxytetradecanoyl)glucosamine:2,3-bis-(3-hydroxytetradecanoyl)-alpha-D-glucosaminyl-1-phosphate 2,3-bis(3-hydroxytetradecanoyl)-glucosaminyltransferase (EC 2.4.1.182), encoded by FIC_01978 or MetaCyc_GHFZ_1978_MONOMER.
- 2 H(+) + lipid X(2-) + UMP(2-) ⇌ UDP-2,3-bis(3-hydroxytetradecanoyl)-D-glucosamine(2-) + H2O in the intracellular. UDP-2,3-bis[(3R)-3-hydroxymyristoyl]-alpha-D-glucosamine 2,3-bis[(3R)-3-hydroxymyristoyl]-beta-D-glucosaminyl 1-phosphate phosphohydrolase (EC 3.6.1.54), encoded by FIC_00672 or MetaCyc_GHFZ_672_MONOMER.
- UDP-2,3-bis(3-hydroxytetradecanoyl)-D-glucosamine(2-) + holo-[acyl-carrier protein] ⇌ (3R)-3-Hydroxytetradecanoyl-[acyl-carrier protein] + UDP-3-O-[(3R)-3-hydroxytetradecanoyl]-D-glucosamine(1-) in the intracellular. (3R)-3-hydroxymyristoyl-[acyl-carrier protein]:UDP-3-O-[(3R)-3-hydroxymyristoyl]-alpha-D-glucosamine N-acetyltransferase (EC 2.3.1.191), encoded by FIC_01910 or FIC_01914.
- UDP-3-O-[(3R)-3-hydroxytetradecanoyl]-N-acetyl-alpha-D-glucosamine + holo-[acyl-carrier protein] ⇌ (3R)-3-Hydroxytetradecanoyl-[acyl-carrier protein] + UDP-N-acetyl-alpha-D-glucosamine(2-) in the intracellular. (R)-3-Hydroxytetradecanoly-[acyl-carrier-protein]:UDP-N-acetyl-glucosamine 3-O-(3-hydroxytetradecanoyl)transferase (EC 2.3.1.129), encoded by FIC_01912.
- H2O + UDP-3-O-[(3R)-3-hydroxytetradecanoyl]-N-acetyl-alpha-D-glucosamine ⇌ UDP-3-O-[(3R)-3-hydroxytetradecanoyl]-D-glucosamine(1-) + acetate in the intracellular. UDP-3-O-[(3R)-3-hydroxymyristoyl]-N-acetylglucosamine amidohydrolase (EC 3.5.1.108), encoded by FIC_01913 or MetaCyc_GHFZ_1913_MONOMER.